Lightreactions in an organism or community that the file does not name (part 19 of 19)
Subsystem of Model Exported from COBRA Toolbox (emilpaulitz/PCM), a genome-scale metabolic model of an organism or community that the file does not name. It holds 502 reactions and 93 genes.

reaction | equation | compartment | EC | gene rule | PMID
photosystem II | 2 H2O, water [chloroplast] + 4 H+, proton [chloroplast] + 4 Photon [chloroplast] + 2 Plastoquinone-9 [chloroplast] + 0.00585607 prot_G00237 [chloroplast] + 0.0043989 prot_G00266 [chloroplast] + 0.00847227 prot_G00352 [chloroplast] + 0.00840804 prot_G00479 [chloroplast] + 0.00411388 prot_G00580 [chloroplast] + 0.00354605 prot_G00643 [chloroplast] + 0.00334461 prot_G00708 [chloroplast] + 0.00747528 prot_G00957 [chloroplast] + 0.0106338 prot_G01275 [chloroplast] + 0.0254697 prot_G01577 [chloroplast] + 0.0033811 prot_G01591 [chloroplast] + 0.011988 prot_G01631 [chloroplast] + 0.0118793 prot_G01658 [chloroplast] + 0.0170967 prot_G01665 [chloroplast] + 0.00342562 prot_P56779 [chloroplast] + 0.00150243 prot_P56781 [chloroplast] + 0.0025454 prot_P56782 [chloroplast] + 0.00239724 prot_P56790 [chloroplast] + 0.00163125 prot_P60129 [chloroplast] + 0.00139477 prot_P61839 [chloroplast] + 0.00161446 prot_P62095 [chloroplast] + 0.00152104 prot_P62100 [chloroplast] + 0.00138054 prot_P62109 [chloroplast] + 0.00172321 prot_P62113 [chloroplast] → O2, oxygen [chloroplast] + 4 H+, proton [thylakoidLumen] + 2 Plastoquinol-9 [chloroplast] | several | 1.10.3.9 | ATTul_0_CG10040 and ATTul_0_CG10090 and ATTul_0_CG10180 and ATTul_0_CG10600 and ATTul_0_CG10660 and ATTul_0_1G42870 and ATTul_0_1G60580 and ATTul_0_1G71310 and ATTul_0_2G14110 and ATTul_0_2G29660 and ATTul_0_2G29840 and ATTul_0_3G30210 and ATTul_0_4G15100 and ATTul_0_5G64820 and AtCg00070 and AtCg00080 and AtCg00220 and AtCg00300 and AtCg00550 and AtCg00560 and AtCg00570 and AtCg00580 and AtCg00690 and AtCg00700 | -
photosystem II | 2 H2O, water [chloroplast] + 4 H+, proton [chloroplast] + 4 Photon [chloroplast] + 2 Plastoquinone-9 [chloroplast] + 0.00585607 prot_G00237 [chloroplast] + 0.0043989 prot_G00266 [chloroplast] + 0.00847227 prot_G00352 [chloroplast] + 0.00840804 prot_G00479 [chloroplast] + 0.00411388 prot_G00580 [chloroplast] + 0.00354605 prot_G00643 [chloroplast] + 0.00334461 prot_G00708 [chloroplast] + 0.00747528 prot_G00957 [chloroplast] + 0.0106338 prot_G01275 [chloroplast] + 0.0254697 prot_G01577 [chloroplast] + 0.011988 prot_G01631 [chloroplast] + 0.0033811 prot_G01646 [chloroplast] + 0.0170967 prot_G01648 [chloroplast] + 0.0118793 prot_G01658 [chloroplast] + 0.00342562 prot_P56779 [chloroplast] + 0.00150243 prot_P56781 [chloroplast] + 0.0025454 prot_P56782 [chloroplast] + 0.00239724 prot_P56790 [chloroplast] + 0.00163125 prot_P60129 [chloroplast] + 0.00139477 prot_P61839 [chloroplast] + 0.00161446 prot_P62095 [chloroplast] + 0.00152104 prot_P62100 [chloroplast] + 0.00138054 prot_P62109 [chloroplast] + 0.00172321 prot_P62113 [chloroplast] → O2, oxygen [chloroplast] + 4 H+, proton [thylakoidLumen] + 2 Plastoquinol-9 [chloroplast] | several | 1.10.3.9 | ATTul_0_CG10040 and ATTul_0_CG10090 and ATTul_0_CG10180 and ATTul_0_CG10590 and ATTul_0_CG10670 and ATTul_0_1G42870 and ATTul_0_1G60580 and ATTul_0_1G71310 and ATTul_0_2G14110 and ATTul_0_2G29660 and ATTul_0_2G29840 and ATTul_0_3G30210 and ATTul_0_4G15100 and ATTul_0_5G64820 and AtCg00070 and AtCg00080 and AtCg00220 and AtCg00300 and AtCg00550 and AtCg00560 and AtCg00570 and AtCg00580 and AtCg00690 and AtCg00700 | -
photosystem II | 2 H2O, water [chloroplast] + 4 H+, proton [chloroplast] + 4 Photon [chloroplast] + 2 Plastoquinone-9 [chloroplast] + 0.00585607 prot_G00237 [chloroplast] + 0.0043989 prot_G00266 [chloroplast] + 0.00847227 prot_G00352 [chloroplast] + 0.00840804 prot_G00479 [chloroplast] + 0.00411388 prot_G00580 [chloroplast] + 0.00354605 prot_G00643 [chloroplast] + 0.00334461 prot_G00708 [chloroplast] + 0.00747528 prot_G00957 [chloroplast] + 0.0106338 prot_G01275 [chloroplast] + 0.011988 prot_G01631 [chloroplast] + 0.0254697 prot_G01636 [chloroplast] + 0.0033811 prot_G01646 [chloroplast] + 0.00878283 prot_G01652 [chloroplast] + 0.0118793 prot_G01658 [chloroplast] + 0.00342562 prot_P56779 [chloroplast] + 0.00150243 prot_P56781 [chloroplast] + 0.0025454 prot_P56782 [chloroplast] + 0.00239724 prot_P56790 [chloroplast] + 0.00163125 prot_P60129 [chloroplast] + 0.00139477 prot_P61839 [chloroplast] + 0.00161446 prot_P62095 [chloroplast] + 0.00152104 prot_P62100 [chloroplast] + 0.00138054 prot_P62109 [chloroplast] + 0.00172321 prot_P62113 [chloroplast] → O2, oxygen [chloroplast] + 4 H+, proton [thylakoidLumen] + 2 Plastoquinol-9 [chloroplast] | several | 1.10.3.9 | ATTul_0_CG10040 and ATTul_0_CG10090 and ATTul_0_CG10260 and ATTul_0_CG10500 and ATTul_0_CG10670 and ATTul_0_1G42870 and ATTul_0_1G60580 and ATTul_0_1G71310 and ATTul_0_2G14110 and ATTul_0_2G29660 and ATTul_0_2G29840 and ATTul_0_3G30210 and ATTul_0_4G15100 and ATTul_0_5G64820 and AtCg00070 and AtCg00080 and AtCg00220 and AtCg00300 and AtCg00550 and AtCg00560 and AtCg00570 and AtCg00580 and AtCg00690 and AtCg00700 | -
photosystem II | 2 H2O, water [chloroplast] + 4 H+, proton [chloroplast] + 4 Photon [chloroplast] + 2 Plastoquinone-9 [chloroplast] + 0.00585607 prot_G00237 [chloroplast] + 0.0043989 prot_G00266 [chloroplast] + 0.00847227 prot_G00352 [chloroplast] + 0.00840804 prot_G00479 [chloroplast] + 0.00411388 prot_G00580 [chloroplast] + 0.00354605 prot_G00643 [chloroplast] + 0.00334461 prot_G00708 [chloroplast] + 0.00747528 prot_G00957 [chloroplast] + 0.0106338 prot_G01275 [chloroplast] + 0.011988 prot_G01631 [chloroplast] + 0.0033811 prot_G01646 [chloroplast] + 0.0115804 prot_G01647 [chloroplast] + 0.0118793 prot_G01658 [chloroplast] + 0.0170967 prot_G01665 [chloroplast] + 0.00342562 prot_P56779 [chloroplast] + 0.00150243 prot_P56781 [chloroplast] + 0.0025454 prot_P56782 [chloroplast] + 0.00239724 prot_P56790 [chloroplast] + 0.00163125 prot_P60129 [chloroplast] + 0.00139477 prot_P61839 [chloroplast] + 0.00161446 prot_P62095 [chloroplast] + 0.00152104 prot_P62100 [chloroplast] + 0.00138054 prot_P62109 [chloroplast] + 0.00172321 prot_P62113 [chloroplast] → O2, oxygen [chloroplast] + 4 H+, proton [thylakoidLumen] + 2 Plastoquinol-9 [chloroplast] | several | 1.10.3.9 | ATTul_0_CG10040 and ATTul_0_CG10090 and ATTul_0_CG10100 and ATTul_0_CG10660 and ATTul_0_CG10670 and ATTul_0_1G42870 and ATTul_0_1G60580 and ATTul_0_1G71310 and ATTul_0_2G14110 and ATTul_0_2G29660 and ATTul_0_2G29840 and ATTul_0_3G30210 and ATTul_0_4G15100 and ATTul_0_5G64820 and AtCg00070 and AtCg00080 and AtCg00220 and AtCg00300 and AtCg00550 and AtCg00560 and AtCg00570 and AtCg00580 and AtCg00690 and AtCg00700 | -
photosystem II | 2 H2O, water [chloroplast] + 4 H+, proton [chloroplast] + 4 Photon [chloroplast] + 2 Plastoquinone-9 [chloroplast] + 0.00585607 prot_G00237 [chloroplast] + 0.0043989 prot_G00266 [chloroplast] + 0.00847227 prot_G00352 [chloroplast] + 0.00840804 prot_G00479 [chloroplast] + 0.00411388 prot_G00580 [chloroplast] + 0.00354605 prot_G00643 [chloroplast] + 0.00334461 prot_G00708 [chloroplast] + 0.00747528 prot_G00957 [chloroplast] + 0.0106338 prot_G01275 [chloroplast] + 0.0254697 prot_G01577 [chloroplast] + 0.0033811 prot_G01591 [chloroplast] + 0.011988 prot_G01631 [chloroplast] + 0.0170967 prot_G01648 [chloroplast] + 0.0118793 prot_G01658 [chloroplast] + 0.00342562 prot_P56779 [chloroplast] + 0.00150243 prot_P56781 [chloroplast] + 0.0025454 prot_P56782 [chloroplast] + 0.00239724 prot_P56790 [chloroplast] + 0.00163125 prot_P60129 [chloroplast] + 0.00139477 prot_P61839 [chloroplast] + 0.00161446 prot_P62095 [chloroplast] + 0.00152104 prot_P62100 [chloroplast] + 0.00138054 prot_P62109 [chloroplast] + 0.00172321 prot_P62113 [chloroplast] → O2, oxygen [chloroplast] + 4 H+, proton [thylakoidLumen] + 2 Plastoquinol-9 [chloroplast] | several | 1.10.3.9 | ATTul_0_CG10040 and ATTul_0_CG10090 and ATTul_0_CG10180 and ATTul_0_CG10590 and ATTul_0_CG10600 and ATTul_0_1G42870 and ATTul_0_1G60580 and ATTul_0_1G71310 and ATTul_0_2G14110 and ATTul_0_2G29660 and ATTul_0_2G29840 and ATTul_0_3G30210 and ATTul_0_4G15100 and ATTul_0_5G64820 and AtCg00070 and AtCg00080 and AtCg00220 and AtCg00300 and AtCg00550 and AtCg00560 and AtCg00570 and AtCg00580 and AtCg00690 and AtCg00700 | -
photosystem II | 2 H2O, water [chloroplast] + 4 H+, proton [chloroplast] + 4 Photon [chloroplast] + 2 Plastoquinone-9 [chloroplast] + 0.00585607 prot_G00237 [chloroplast] + 0.0043989 prot_G00266 [chloroplast] + 0.00847227 prot_G00352 [chloroplast] + 0.00840804 prot_G00479 [chloroplast] + 0.00411388 prot_G00580 [chloroplast] + 0.00354605 prot_G00643 [chloroplast] + 0.00334461 prot_G00708 [chloroplast] + 0.00747528 prot_G00957 [chloroplast] + 0.0106338 prot_G01275 [chloroplast] + 0.0033811 prot_G01591 [chloroplast] + 0.011988 prot_G01631 [chloroplast] + 0.0254697 prot_G01636 [chloroplast] + 0.00878283 prot_G01652 [chloroplast] + 0.0118793 prot_G01658 [chloroplast] + 0.00342562 prot_P56779 [chloroplast] + 0.00150243 prot_P56781 [chloroplast] + 0.0025454 prot_P56782 [chloroplast] + 0.00239724 prot_P56790 [chloroplast] + 0.00163125 prot_P60129 [chloroplast] + 0.00139477 prot_P61839 [chloroplast] + 0.00161446 prot_P62095 [chloroplast] + 0.00152104 prot_P62100 [chloroplast] + 0.00138054 prot_P62109 [chloroplast] + 0.00172321 prot_P62113 [chloroplast] → O2, oxygen [chloroplast] + 4 H+, proton [thylakoidLumen] + 2 Plastoquinol-9 [chloroplast] | several | 1.10.3.9 | ATTul_0_CG10040 and ATTul_0_CG10090 and ATTul_0_CG10260 and ATTul_0_CG10500 and ATTul_0_CG10600 and ATTul_0_1G42870 and ATTul_0_1G60580 and ATTul_0_1G71310 and ATTul_0_2G14110 and ATTul_0_2G29660 and ATTul_0_2G29840 and ATTul_0_3G30210 and ATTul_0_4G15100 and ATTul_0_5G64820 and AtCg00070 and AtCg00080 and AtCg00220 and AtCg00300 and AtCg00550 and AtCg00560 and AtCg00570 and AtCg00580 and AtCg00690 and AtCg00700 | -
photosystem II | 2 H2O, water [chloroplast] + 4 H+, proton [chloroplast] + 4 Photon [chloroplast] + 2 Plastoquinone-9 [chloroplast] + 0.00585607 prot_G00237 [chloroplast] + 0.0043989 prot_G00266 [chloroplast] + 0.00847227 prot_G00352 [chloroplast] + 0.00840804 prot_G00479 [chloroplast] + 0.00411388 prot_G00580 [chloroplast] + 0.00354605 prot_G00643 [chloroplast] + 0.00334461 prot_G00708 [chloroplast] + 0.00747528 prot_G00957 [chloroplast] + 0.0106338 prot_G01275 [chloroplast] + 0.0033811 prot_G01591 [chloroplast] + 0.011988 prot_G01631 [chloroplast] + 0.0115804 prot_G01647 [chloroplast] + 0.0118793 prot_G01658 [chloroplast] + 0.0170967 prot_G01665 [chloroplast] + 0.00342562 prot_P56779 [chloroplast] + 0.00150243 prot_P56781 [chloroplast] + 0.0025454 prot_P56782 [chloroplast] + 0.00239724 prot_P56790 [chloroplast] + 0.00163125 prot_P60129 [chloroplast] + 0.00139477 prot_P61839 [chloroplast] + 0.00161446 prot_P62095 [chloroplast] + 0.00152104 prot_P62100 [chloroplast] + 0.00138054 prot_P62109 [chloroplast] + 0.00172321 prot_P62113 [chloroplast] → O2, oxygen [chloroplast] + 4 H+, proton [thylakoidLumen] + 2 Plastoquinol-9 [chloroplast] | several | 1.10.3.9 | ATTul_0_CG10040 and ATTul_0_CG10090 and ATTul_0_CG10100 and ATTul_0_CG10600 and ATTul_0_CG10660 and ATTul_0_1G42870 and ATTul_0_1G60580 and ATTul_0_1G71310 and ATTul_0_2G14110 and ATTul_0_2G29660 and ATTul_0_2G29840 and ATTul_0_3G30210 and ATTul_0_4G15100 and ATTul_0_5G64820 and AtCg00070 and AtCg00080 and AtCg00220 and AtCg00300 and AtCg00550 and AtCg00560 and AtCg00570 and AtCg00580 and AtCg00690 and AtCg00700 | -
photosystem II | 2 H2O, water [chloroplast] + 4 H+, proton [chloroplast] + 4 Photon [chloroplast] + 2 Plastoquinone-9 [chloroplast] + 0.00585607 prot_G00237 [chloroplast] + 0.0043989 prot_G00266 [chloroplast] + 0.00847227 prot_G00352 [chloroplast] + 0.00840804 prot_G00479 [chloroplast] + 0.00411388 prot_G00580 [chloroplast] + 0.00354605 prot_G00643 [chloroplast] + 0.00334461 prot_G00708 [chloroplast] + 0.00721216 prot_G01189 [chloroplast] + 0.0106338 prot_G01275 [chloroplast] + 0.0118793 prot_G01579 [chloroplast] + 0.0033811 prot_G01591 [chloroplast] + 0.0254697 prot_G01604 [chloroplast] + 0.011988 prot_G01631 [chloroplast] + 0.00878283 prot_G01652 [chloroplast] + 0.00342562 prot_P56779 [chloroplast] + 0.00150243 prot_P56781 [chloroplast] + 0.0025454 prot_P56782 [chloroplast] + 0.00239724 prot_P56790 [chloroplast] + 0.00163125 prot_P60129 [chloroplast] + 0.00139477 prot_P61839 [chloroplast] + 0.00161446 prot_P62095 [chloroplast] + 0.00152104 prot_P62100 [chloroplast] + 0.00138054 prot_P62109 [chloroplast] + 0.00172321 prot_P62113 [chloroplast] → O2, oxygen [chloroplast] + 4 H+, proton [thylakoidLumen] + 2 Plastoquinol-9 [chloroplast] | several | 1.10.3.9 | ATTul_0_CG10090 and ATTul_0_CG10360 and ATTul_0_CG10500 and ATTul_0_CG10600 and ATTul_0_CG10850 and ATTul_0_1G42870 and ATTul_0_1G60580 and ATTul_0_1G71310 and ATTul_0_2G14110 and ATTul_0_2G29660 and ATTul_0_2G29840 and ATTul_0_3G30210 and ATTul_0_4G28750 and ATTul_0_5G64820 and AtCg00070 and AtCg00080 and AtCg00220 and AtCg00300 and AtCg00550 and AtCg00560 and AtCg00570 and AtCg00580 and AtCg00690 and AtCg00700 | -
photosystem II | 2 H2O, water [chloroplast] + 4 H+, proton [chloroplast] + 4 Photon [chloroplast] + 2 Plastoquinone-9 [chloroplast] + 0.00585607 prot_G00237 [chloroplast] + 0.0043989 prot_G00266 [chloroplast] + 0.00847227 prot_G00352 [chloroplast] + 0.00840804 prot_G00479 [chloroplast] + 0.00411388 prot_G00580 [chloroplast] + 0.00354605 prot_G00643 [chloroplast] + 0.00334461 prot_G00708 [chloroplast] + 0.00747528 prot_G00957 [chloroplast] + 0.0106338 prot_G01275 [chloroplast] + 0.011988 prot_G01631 [chloroplast] + 0.0033811 prot_G01646 [chloroplast] + 0.0115804 prot_G01647 [chloroplast] + 0.0170967 prot_G01648 [chloroplast] + 0.0118793 prot_G01658 [chloroplast] + 0.00342562 prot_P56779 [chloroplast] + 0.00150243 prot_P56781 [chloroplast] + 0.0025454 prot_P56782 [chloroplast] + 0.00239724 prot_P56790 [chloroplast] + 0.00163125 prot_P60129 [chloroplast] + 0.00139477 prot_P61839 [chloroplast] + 0.00161446 prot_P62095 [chloroplast] + 0.00152104 prot_P62100 [chloroplast] + 0.00138054 prot_P62109 [chloroplast] + 0.00172321 prot_P62113 [chloroplast] → O2, oxygen [chloroplast] + 4 H+, proton [thylakoidLumen] + 2 Plastoquinol-9 [chloroplast] | several | 1.10.3.9 | ATTul_0_CG10040 and ATTul_0_CG10090 and ATTul_0_CG10100 and ATTul_0_CG10590 and ATTul_0_CG10670 and ATTul_0_1G42870 and ATTul_0_1G60580 and ATTul_0_1G71310 and ATTul_0_2G14110 and ATTul_0_2G29660 and ATTul_0_2G29840 and ATTul_0_3G30210 and ATTul_0_4G15100 and ATTul_0_5G64820 and AtCg00070 and AtCg00080 and AtCg00220 and AtCg00300 and AtCg00550 and AtCg00560 and AtCg00570 and AtCg00580 and AtCg00690 and AtCg00700 | -
photosystem II | 2 H2O, water [chloroplast] + 4 H+, proton [chloroplast] + 4 Photon [chloroplast] + 2 Plastoquinone-9 [chloroplast] + 0.00585607 prot_G00237 [chloroplast] + 0.0043989 prot_G00266 [chloroplast] + 0.00847227 prot_G00352 [chloroplast] + 0.00840804 prot_G00479 [chloroplast] + 0.00411388 prot_G00580 [chloroplast] + 0.00354605 prot_G00643 [chloroplast] + 0.00334461 prot_G00708 [chloroplast] + 0.00747528 prot_G00957 [chloroplast] + 0.0106338 prot_G01275 [chloroplast] + 0.0254697 prot_G01577 [chloroplast] + 0.011988 prot_G01631 [chloroplast] + 0.0033811 prot_G01646 [chloroplast] + 0.00878283 prot_G01652 [chloroplast] + 0.0118793 prot_G01658 [chloroplast] + 0.00342562 prot_P56779 [chloroplast] + 0.00150243 prot_P56781 [chloroplast] + 0.0025454 prot_P56782 [chloroplast] + 0.00239724 prot_P56790 [chloroplast] + 0.00163125 prot_P60129 [chloroplast] + 0.00139477 prot_P61839 [chloroplast] + 0.00161446 prot_P62095 [chloroplast] + 0.00152104 prot_P62100 [chloroplast] + 0.00138054 prot_P62109 [chloroplast] + 0.00172321 prot_P62113 [chloroplast] → O2, oxygen [chloroplast] + 4 H+, proton [thylakoidLumen] + 2 Plastoquinol-9 [chloroplast] | several | 1.10.3.9 | ATTul_0_CG10040 and ATTul_0_CG10090 and ATTul_0_CG10180 and ATTul_0_CG10500 and ATTul_0_CG10670 and ATTul_0_1G42870 and ATTul_0_1G60580 and ATTul_0_1G71310 and ATTul_0_2G14110 and ATTul_0_2G29660 and ATTul_0_2G29840 and ATTul_0_3G30210 and ATTul_0_4G15100 and ATTul_0_5G64820 and AtCg00070 and AtCg00080 and AtCg00220 and AtCg00300 and AtCg00550 and AtCg00560 and AtCg00570 and AtCg00580 and AtCg00690 and AtCg00700 | -
photosystem II | 2 H2O, water [chloroplast] + 4 H+, proton [chloroplast] + 4 Photon [chloroplast] + 2 Plastoquinone-9 [chloroplast] + 0.00585607 prot_G00237 [chloroplast] + 0.0043989 prot_G00266 [chloroplast] + 0.00847227 prot_G00352 [chloroplast] + 0.00840804 prot_G00479 [chloroplast] + 0.00411388 prot_G00580 [chloroplast] + 0.00354605 prot_G00643 [chloroplast] + 0.00334461 prot_G00708 [chloroplast] + 0.00747528 prot_G00957 [chloroplast] + 0.0106338 prot_G01275 [chloroplast] + 0.0033811 prot_G01591 [chloroplast] + 0.011988 prot_G01631 [chloroplast] + 0.0115804 prot_G01647 [chloroplast] + 0.0170967 prot_G01648 [chloroplast] + 0.0118793 prot_G01658 [chloroplast] + 0.00342562 prot_P56779 [chloroplast] + 0.00150243 prot_P56781 [chloroplast] + 0.0025454 prot_P56782 [chloroplast] + 0.00239724 prot_P56790 [chloroplast] + 0.00163125 prot_P60129 [chloroplast] + 0.00139477 prot_P61839 [chloroplast] + 0.00161446 prot_P62095 [chloroplast] + 0.00152104 prot_P62100 [chloroplast] + 0.00138054 prot_P62109 [chloroplast] + 0.00172321 prot_P62113 [chloroplast] → O2, oxygen [chloroplast] + 4 H+, proton [thylakoidLumen] + 2 Plastoquinol-9 [chloroplast] | several | 1.10.3.9 | ATTul_0_CG10040 and ATTul_0_CG10090 and ATTul_0_CG10100 and ATTul_0_CG10590 and ATTul_0_CG10600 and ATTul_0_1G42870 and ATTul_0_1G60580 and ATTul_0_1G71310 and ATTul_0_2G14110 and ATTul_0_2G29660 and ATTul_0_2G29840 and ATTul_0_3G30210 and ATTul_0_4G15100 and ATTul_0_5G64820 and AtCg00070 and AtCg00080 and AtCg00220 and AtCg00300 and AtCg00550 and AtCg00560 and AtCg00570 and AtCg00580 and AtCg00690 and AtCg00700 | -
photosystem II | 2 H2O, water [chloroplast] + 4 H+, proton [chloroplast] + 4 Photon [chloroplast] + 2 Plastoquinone-9 [chloroplast] + 0.00585607 prot_G00237 [chloroplast] + 0.0043989 prot_G00266 [chloroplast] + 0.00847227 prot_G00352 [chloroplast] + 0.00840804 prot_G00479 [chloroplast] + 0.00411388 prot_G00580 [chloroplast] + 0.00354605 prot_G00643 [chloroplast] + 0.00334461 prot_G00708 [chloroplast] + 0.00747528 prot_G00957 [chloroplast] + 0.0106338 prot_G01275 [chloroplast] + 0.0254697 prot_G01577 [chloroplast] + 0.0033811 prot_G01591 [chloroplast] + 0.011988 prot_G01631 [chloroplast] + 0.00878283 prot_G01652 [chloroplast] + 0.0118793 prot_G01658 [chloroplast] + 0.00342562 prot_P56779 [chloroplast] + 0.00150243 prot_P56781 [chloroplast] + 0.0025454 prot_P56782 [chloroplast] + 0.00239724 prot_P56790 [chloroplast] + 0.00163125 prot_P60129 [chloroplast] + 0.00139477 prot_P61839 [chloroplast] + 0.00161446 prot_P62095 [chloroplast] + 0.00152104 prot_P62100 [chloroplast] + 0.00138054 prot_P62109 [chloroplast] + 0.00172321 prot_P62113 [chloroplast] → O2, oxygen [chloroplast] + 4 H+, proton [thylakoidLumen] + 2 Plastoquinol-9 [chloroplast] | several | 1.10.3.9 | ATTul_0_CG10040 and ATTul_0_CG10090 and ATTul_0_CG10180 and ATTul_0_CG10500 and ATTul_0_CG10600 and ATTul_0_1G42870 and ATTul_0_1G60580 and ATTul_0_1G71310 and ATTul_0_2G14110 and ATTul_0_2G29660 and ATTul_0_2G29840 and ATTul_0_3G30210 and ATTul_0_4G15100 and ATTul_0_5G64820 and AtCg00070 and AtCg00080 and AtCg00220 and AtCg00300 and AtCg00550 and AtCg00560 and AtCg00570 and AtCg00580 and AtCg00690 and AtCg00700 | -
photosystem II | 2 H2O, water [chloroplast] + 4 H+, proton [chloroplast] + 4 Photon [chloroplast] + 2 Plastoquinone-9 [chloroplast] + 0.00585607 prot_G00237 [chloroplast] + 0.0043989 prot_G00266 [chloroplast] + 0.00847227 prot_G00352 [chloroplast] + 0.00840804 prot_G00479 [chloroplast] + 0.00411388 prot_G00580 [chloroplast] + 0.00354605 prot_G00643 [chloroplast] + 0.00334461 prot_G00708 [chloroplast] + 0.00747528 prot_G00957 [chloroplast] + 0.0106338 prot_G01275 [chloroplast] + 0.011988 prot_G01631 [chloroplast] + 0.0033811 prot_G01646 [chloroplast] + 0.0115804 prot_G01647 [chloroplast] + 0.00878283 prot_G01652 [chloroplast] + 0.0118793 prot_G01658 [chloroplast] + 0.00342562 prot_P56779 [chloroplast] + 0.00150243 prot_P56781 [chloroplast] + 0.0025454 prot_P56782 [chloroplast] + 0.00239724 prot_P56790 [chloroplast] + 0.00163125 prot_P60129 [chloroplast] + 0.00139477 prot_P61839 [chloroplast] + 0.00161446 prot_P62095 [chloroplast] + 0.00152104 prot_P62100 [chloroplast] + 0.00138054 prot_P62109 [chloroplast] + 0.00172321 prot_P62113 [chloroplast] → O2, oxygen [chloroplast] + 4 H+, proton [thylakoidLumen] + 2 Plastoquinol-9 [chloroplast] | several | 1.10.3.9 | ATTul_0_CG10040 and ATTul_0_CG10090 and ATTul_0_CG10100 and ATTul_0_CG10500 and ATTul_0_CG10670 and ATTul_0_1G42870 and ATTul_0_1G60580 and ATTul_0_1G71310 and ATTul_0_2G14110 and ATTul_0_2G29660 and ATTul_0_2G29840 and ATTul_0_3G30210 and ATTul_0_4G15100 and ATTul_0_5G64820 and AtCg00070 and AtCg00080 and AtCg00220 and AtCg00300 and AtCg00550 and AtCg00560 and AtCg00570 and AtCg00580 and AtCg00690 and AtCg00700 | -
photosystem II | 2 H2O, water [chloroplast] + 4 H+, proton [chloroplast] + 4 Photon [chloroplast] + 2 Plastoquinone-9 [chloroplast] + 0.00585607 prot_G00237 [chloroplast] + 0.0043989 prot_G00266 [chloroplast] + 0.00847227 prot_G00352 [chloroplast] + 0.00840804 prot_G00479 [chloroplast] + 0.00411388 prot_G00580 [chloroplast] + 0.00354605 prot_G00643 [chloroplast] + 0.00334461 prot_G00708 [chloroplast] + 0.00747528 prot_G00957 [chloroplast] + 0.0106338 prot_G01275 [chloroplast] + 0.0033811 prot_G01591 [chloroplast] + 0.011988 prot_G01631 [chloroplast] + 0.0115804 prot_G01647 [chloroplast] + 0.00878283 prot_G01652 [chloroplast] + 0.0118793 prot_G01658 [chloroplast] + 0.00342562 prot_P56779 [chloroplast] + 0.00150243 prot_P56781 [chloroplast] + 0.0025454 prot_P56782 [chloroplast] + 0.00239724 prot_P56790 [chloroplast] + 0.00163125 prot_P60129 [chloroplast] + 0.00139477 prot_P61839 [chloroplast] + 0.00161446 prot_P62095 [chloroplast] + 0.00152104 prot_P62100 [chloroplast] + 0.00138054 prot_P62109 [chloroplast] + 0.00172321 prot_P62113 [chloroplast] → O2, oxygen [chloroplast] + 4 H+, proton [thylakoidLumen] + 2 Plastoquinol-9 [chloroplast] | several | 1.10.3.9 | ATTul_0_CG10040 and ATTul_0_CG10090 and ATTul_0_CG10100 and ATTul_0_CG10500 and ATTul_0_CG10600 and ATTul_0_1G42870 and ATTul_0_1G60580 and ATTul_0_1G71310 and ATTul_0_2G14110 and ATTul_0_2G29660 and ATTul_0_2G29840 and ATTul_0_3G30210 and ATTul_0_4G15100 and ATTul_0_5G64820 and AtCg00070 and AtCg00080 and AtCg00220 and AtCg00300 and AtCg00550 and AtCg00560 and AtCg00570 and AtCg00580 and AtCg00690 and AtCg00700 | -
photosystem II | 2 H2O, water [chloroplast] + 4 H+, proton [chloroplast] + 4 Photon [chloroplast] + 2 Plastoquinone-9 [chloroplast] + 0.00585607 prot_G00237 [chloroplast] + 0.0043989 prot_G00266 [chloroplast] + 0.00847227 prot_G00352 [chloroplast] + 0.00851752 prot_G00360 [chloroplast] + 0.00411388 prot_G00580 [chloroplast] + 0.00354605 prot_G00643 [chloroplast] + 0.00334461 prot_G00708 [chloroplast] + 0.00721216 prot_G01189 [chloroplast] + 0.0106338 prot_G01275 [chloroplast] + 0.0118793 prot_G01579 [chloroplast] + 0.0254697 prot_G01604 [chloroplast] + 0.011988 prot_G01631 [chloroplast] + 0.0033811 prot_G01646 [chloroplast] + 0.0170967 prot_G01665 [chloroplast] + 0.00342562 prot_P56779 [chloroplast] + 0.00150243 prot_P56781 [chloroplast] + 0.0025454 prot_P56782 [chloroplast] + 0.00239724 prot_P56790 [chloroplast] + 0.00163125 prot_P60129 [chloroplast] + 0.00139477 prot_P61839 [chloroplast] + 0.00161446 prot_P62095 [chloroplast] + 0.00152104 prot_P62100 [chloroplast] + 0.00138054 prot_P62109 [chloroplast] + 0.00172321 prot_P62113 [chloroplast] → O2, oxygen [chloroplast] + 4 H+, proton [thylakoidLumen] + 2 Plastoquinol-9 [chloroplast] | several | 1.10.3.9 | ATTul_0_CG10090 and ATTul_0_CG10360 and ATTul_0_CG10660 and ATTul_0_CG10670 and ATTul_0_CG10850 and ATTul_0_1G15560 and ATTul_0_1G42870 and ATTul_0_1G60580 and ATTul_0_1G71310 and ATTul_0_2G14110 and ATTul_0_2G29660 and ATTul_0_3G30210 and ATTul_0_4G28750 and ATTul_0_5G64820 and AtCg00070 and AtCg00080 and AtCg00220 and AtCg00300 and AtCg00550 and AtCg00560 and AtCg00570 and AtCg00580 and AtCg00690 and AtCg00700 | -
photosystem II | 2 H2O, water [chloroplast] + 4 H+, proton [chloroplast] + 4 Photon [chloroplast] + 2 Plastoquinone-9 [chloroplast] + 0.00585607 prot_G00237 [chloroplast] + 0.0043989 prot_G00266 [chloroplast] + 0.00847227 prot_G00352 [chloroplast] + 0.00851752 prot_G00360 [chloroplast] + 0.00411388 prot_G00580 [chloroplast] + 0.00354605 prot_G00643 [chloroplast] + 0.00334461 prot_G00708 [chloroplast] + 0.00721216 prot_G01189 [chloroplast] + 0.0106338 prot_G01275 [chloroplast] + 0.0118793 prot_G01579 [chloroplast] + 0.0033811 prot_G01591 [chloroplast] + 0.0254697 prot_G01604 [chloroplast] + 0.011988 prot_G01631 [chloroplast] + 0.0170967 prot_G01665 [chloroplast] + 0.00342562 prot_P56779 [chloroplast] + 0.00150243 prot_P56781 [chloroplast] + 0.0025454 prot_P56782 [chloroplast] + 0.00239724 prot_P56790 [chloroplast] + 0.00163125 prot_P60129 [chloroplast] + 0.00139477 prot_P61839 [chloroplast] + 0.00161446 prot_P62095 [chloroplast] + 0.00152104 prot_P62100 [chloroplast] + 0.00138054 prot_P62109 [chloroplast] + 0.00172321 prot_P62113 [chloroplast] → O2, oxygen [chloroplast] + 4 H+, proton [thylakoidLumen] + 2 Plastoquinol-9 [chloroplast] | several | 1.10.3.9 | ATTul_0_CG10090 and ATTul_0_CG10360 and ATTul_0_CG10600 and ATTul_0_CG10660 and ATTul_0_CG10850 and ATTul_0_1G15560 and ATTul_0_1G42870 and ATTul_0_1G60580 and ATTul_0_1G71310 and ATTul_0_2G14110 and ATTul_0_2G29660 and ATTul_0_3G30210 and ATTul_0_4G28750 and ATTul_0_5G64820 and AtCg00070 and AtCg00080 and AtCg00220 and AtCg00300 and AtCg00550 and AtCg00560 and AtCg00570 and AtCg00580 and AtCg00690 and AtCg00700 | -
photosystem II | 2 H2O, water [chloroplast] + 4 H+, proton [chloroplast] + 4 Photon [chloroplast] + 2 Plastoquinone-9 [chloroplast] + 0.00585607 prot_G00237 [chloroplast] + 0.0043989 prot_G00266 [chloroplast] + 0.00847227 prot_G00352 [chloroplast] + 0.00851752 prot_G00360 [chloroplast] + 0.00411388 prot_G00580 [chloroplast] + 0.00354605 prot_G00643 [chloroplast] + 0.00334461 prot_G00708 [chloroplast] + 0.00721216 prot_G01189 [chloroplast] + 0.0106338 prot_G01275 [chloroplast] + 0.0118793 prot_G01579 [chloroplast] + 0.0254697 prot_G01604 [chloroplast] + 0.011988 prot_G01631 [chloroplast] + 0.0033811 prot_G01646 [chloroplast] + 0.0170967 prot_G01648 [chloroplast] + 0.00342562 prot_P56779 [chloroplast] + 0.00150243 prot_P56781 [chloroplast] + 0.0025454 prot_P56782 [chloroplast] + 0.00239724 prot_P56790 [chloroplast] + 0.00163125 prot_P60129 [chloroplast] + 0.00139477 prot_P61839 [chloroplast] + 0.00161446 prot_P62095 [chloroplast] + 0.00152104 prot_P62100 [chloroplast] + 0.00138054 prot_P62109 [chloroplast] + 0.00172321 prot_P62113 [chloroplast] → O2, oxygen [chloroplast] + 4 H+, proton [thylakoidLumen] + 2 Plastoquinol-9 [chloroplast] | several | 1.10.3.9 | ATTul_0_CG10090 and ATTul_0_CG10360 and ATTul_0_CG10590 and ATTul_0_CG10670 and ATTul_0_CG10850 and ATTul_0_1G15560 and ATTul_0_1G42870 and ATTul_0_1G60580 and ATTul_0_1G71310 and ATTul_0_2G14110 and ATTul_0_2G29660 and ATTul_0_3G30210 and ATTul_0_4G28750 and ATTul_0_5G64820 and AtCg00070 and AtCg00080 and AtCg00220 and AtCg00300 and AtCg00550 and AtCg00560 and AtCg00570 and AtCg00580 and AtCg00690 and AtCg00700 | -
photosystem II | 2 H2O, water [chloroplast] + 4 H+, proton [chloroplast] + 4 Photon [chloroplast] + 2 Plastoquinone-9 [chloroplast] + 0.00585607 prot_G00237 [chloroplast] + 0.0043989 prot_G00266 [chloroplast] + 0.00847227 prot_G00352 [chloroplast] + 0.00851752 prot_G00360 [chloroplast] + 0.00411388 prot_G00580 [chloroplast] + 0.00354605 prot_G00643 [chloroplast] + 0.00334461 prot_G00708 [chloroplast] + 0.00721216 prot_G01189 [chloroplast] + 0.0106338 prot_G01275 [chloroplast] + 0.0118793 prot_G01579 [chloroplast] + 0.011988 prot_G01631 [chloroplast] + 0.0254697 prot_G01636 [chloroplast] + 0.0033811 prot_G01646 [chloroplast] + 0.0170967 prot_G01665 [chloroplast] + 0.00342562 prot_P56779 [chloroplast] + 0.00150243 prot_P56781 [chloroplast] + 0.0025454 prot_P56782 [chloroplast] + 0.00239724 prot_P56790 [chloroplast] + 0.00163125 prot_P60129 [chloroplast] + 0.00139477 prot_P61839 [chloroplast] + 0.00161446 prot_P62095 [chloroplast] + 0.00152104 prot_P62100 [chloroplast] + 0.00138054 prot_P62109 [chloroplast] + 0.00172321 prot_P62113 [chloroplast] → O2, oxygen [chloroplast] + 4 H+, proton [thylakoidLumen] + 2 Plastoquinol-9 [chloroplast] | several | 1.10.3.9 | ATTul_0_CG10090 and ATTul_0_CG10260 and ATTul_0_CG10660 and ATTul_0_CG10670 and ATTul_0_CG10850 and ATTul_0_1G15560 and ATTul_0_1G42870 and ATTul_0_1G60580 and ATTul_0_1G71310 and ATTul_0_2G14110 and ATTul_0_2G29660 and ATTul_0_3G30210 and ATTul_0_4G28750 and ATTul_0_5G64820 and AtCg00070 and AtCg00080 and AtCg00220 and AtCg00300 and AtCg00550 and AtCg00560 and AtCg00570 and AtCg00580 and AtCg00690 and AtCg00700 | -